Amino sugar and nucleotide sugar metabolism in [Clostridium] sp. CAG:169 (metagenomic species pangenome msp_0357)
Subsystem of Gut microbiome atlas model msp_0357, a genome-scale metabolic model of [Clostridium] sp. CAG:169 (metagenomic species pangenome msp_0357). It holds 14 reactions.
The model file names no subsystems; reactions are grouped by the subsystem or pathway that their identifiers have in BiGG, VMH, KEGG or MetaCyc, so a group may be only a fragment of its pathway.

reaction | equation | compartment | EC | gene rule | PMID
Hexosaminidase | H2O + Chitobiose -> 2 N-Acetyl-D-glucosamine | cytosol | 3.2.1.52 | - | -
D-Glucosamine 1-phosphate 1,6-phosphomutase | D-Glucosamine1-phosphate <-> D-Glucosamine phosphate | cytosol | 5.4.2.10, 5.4.2.2 | - | -
D-Glucosamine-6-phosphate ketol-isomerase(deaminating) | H2O + D-Glucosamine phosphate <-> NH3 + D-fructose-6-phosphate | cytosol | 3.5.99.6 | - | -
UDP-N-acetyl-D-mannosamine:NAD+ 1-oxidoreductase | H2O + 2 NAD + UDP-N-acetyl-D-mannosamine -> 2 NADH + 3 H+ + UDP-N-acetyl-D-mannosaminouronate | cytosol | 1.1.1.- | - | -
Acetyl-CoA:D-glucosamine-1-phosphate N-acetyltransferase | Acetyl-CoA + D-Glucosamine1-phosphate -> CoA + H+ + N-Acetyl-D-glucosamine1-phosphate | cytosol | 2.3.1.157, 2.3.1.4 | - | -
UTP:N-acetyl-alpha-D-glucosamine-1-phosphate uridylyltransferase | UTP + N-Acetyl-D-glucosamine1-phosphate <-> PPi + UDP-N-acetylglucosamine | cytosol | 2.7.7.23 | - | -
UDP-N-acetyl-D-glucosamine:NAD+ 6-oxidoreductase | H2O + 2 NAD + UDP-N-acetylglucosamine -> 2 NADH + 3 H+ + UDP-N-acetyl-D-glucosaminouronate | cytosol | 1.1.1.136 | - | -
Phosphoenolpyruvate:UDP-N-acetyl-D-glucosamine | UDP-N-acetylglucosamine + Phosphoenolpyruvate <-> Phosphate + H+ + UDP-N-acetylglucosamine enolpyruvate | cytosol | 2.5.1.7 | - | -
UDP-N-acetylmuramate:NADP+ oxidoreductase | NADH + H+ + UDP-N-acetylglucosamine enolpyruvate -> NAD + UDP-MurNAc | cytosol | 1.1.1.158 | - | -
UDP-N-acetylmuramate:NADP+ oxidoreductase | NADPH + H+ + UDP-N-acetylglucosamine enolpyruvate -> NADP + UDP-MurNAc | cytosol | 1.1.1.158 | - | -
rxn04703 | H2O + 2 NAD + UDP-N-acetyl-D-galactosamine -> 2 NADH + 3 H+ + UDP-N-acetyl-D-galactosaminuronic acid | cytosol | 1.1.1.- | - | -
rxn07474 | 2-Oxoglutarate + UDP-L-Ara4N -> L-Glutamate + UDP-L-Ara4O | cytosol | 2.6.1.- | - | -
N-acetylmuramate 6-phosphate hydrolase | H2O + MurNAc 6-phosphate -> D-Lactate + N-Acetyl-D-glucosamine 6-phosphate | cytosol | 4.2.1.126 | - | -
N-Acetyl-D-glucosamine-6-phosphate amidohydrolase | H2O + N-Acetyl-D-glucosamine 6-phosphate -> Acetate + D-Glucosamine phosphate | cytosol | 3.5.1.25 | - | -